One subsystem of Path2Models BMID000000141613, a genome-scale metabolic model of Thermoanaerobacter wiegelii Rt8.B1: 3 reactions and 3 genes.
The model assigns no subsystems; reactions are grouped by the KEGG pathway of their KEGG reaction, so a group may be only a fragment of its pathway. Arrows are two-way because the pipeline did not curate directions.

reaction | equation | compartment | EC | gene rule | PMID
Acetyl-CoA:acetyl-CoA C-acetyltransferase | CoA + acetoacetyl-CoA(4-) <=> 2 acetyl-CoA(4-) | intracellular | 2.3.1.16, 2.3.1.9 | Thewi_0622 | -
(S)-3-Hydroxybutanoyl-CoA:NAD+ oxidoreductase | H(+) + NADH(2-) + acetoacetyl-CoA(4-) <=> (S)-3-hydroxybutanoyl-CoA(4-) + NAD(+) | intracellular | 1.1.1.157, 1.1.1.211, 1.1.1.35 | Thewi_0620 | -
(S)-3-Hydroxybutanoyl-CoA hydro-lyase | H2O + crotonoyl-CoA(4-) <=> (S)-3-hydroxybutanoyl-CoA(4-) | intracellular | 4.2.1.-, 4.2.1.116, 4.2.1.17, 4.2.1.55 | Thewi_0615 | -

Subsystem: Lysine degradation